AGORA2 Escherichia coli MS 21 1: Galactose metabolism
Organism: Escherichia coli MS 21 1
15 reactions and 23 genes.

reaction | equation | compartment | EC | gene rule | PMID
galactose-6-phosphate isomerase | 6-Phospho-D-galactose <=> D-Tagatose 6-phosphate | cytosol | 5.3.1.26 | WP_000151734.1 or HMPREF9530_RS06695 | -
Galactitol-1-phosphate dehydrogenase | Galactitol 1-phosphate + NAD+ <=> H+ + NADH + D-Tagatose 6-phosphate | cytosol | 1.1.1.251 | (WP_000844196.1 or HMPREF9530_RS18095) or (HMPREF9530_RS18095 or WP_000844196.1) | -
galactonate dehydratase | D-Galactonate => 2-Dehydro-3-deoxy-D-galactonate + H2O | cytosol | 4.2.1.6 | HMPREF9530_RS01270 or HMPREF9530_RS01270 | -
2-dehydro-3-deoxygalactonokinase | 2-Dehydro-3-deoxy-D-galactonate + ATP => 2-Dehydro-3-deoxy-D-galactonate 6-phosphate + ADP + H+ | cytosol | 2.7.1.58 | HMPREF9530_RS01260 or HMPREF9530_RS04890 | -
2-dehydro-3-deoxy-6-phosphogalactonate aldolase | 2-Dehydro-3-deoxy-D-galactonate 6-phosphate <=> Glyceraldehyde 3-phosphate + Pyruvate | cytosol | 4.1.2.21 | (HMPREF9530_RS01265 or HMPREF9530_RS04885) or HMPREF9530_RS14770 | -
Tagatose-bisphosphate aldolase | D-Tagatose 1,6-biphosphate <=> Dihydroxyacetone phosphate + Glyceraldehyde 3-phosphate | cytosol | 4.1.2.40 | HMPREF9530_RS12415 | -
galactitol-1-phosphate:NAD+ oxidoreductase | Galactitol 1-phosphate + NAD+ <=> L-Tagatose 6-phosphate + NADH | cytosol | - | HMPREF9530_RS18095 or WP_000844196.1 | -
3-Ketolactose galactohydrolase | 3-Ketolactose + H2O <=> 3-Keto-beta-D-galactose + beta D-glucose | cytosol | - | HMPREF9530_RS22225 | -
b-galactosidase | H2O + Lactose => D-Galactose + D-glucose | cytosol | 3.2.1.23 | HMPREF9530_RS22225 or HMPREF9530_RS22225 | -
Galactokinase | ATP + D-Galactose => ADP + D-galactopyranose 1-phosphate + H+ | cytosol | 2.7.1.6 | HMPREF9530_RS05525 or WP_000053406.1 | -
Galactose-1-Phosphate Uridylyltransferase | D-galactopyranose 1-phosphate + H+ + UTP <=> Diphosphate + UDP-D-galactose(2-) | cytosol | 2.7.7.10, 2.7.7.64 | HMPREF9530_RS05520 or WP_000191512.1 | -
UDPglucose 4-Epimerase | UDPglucose <=> UDP-D-galactose(2-) | cytosol | 5.1.3.2 | HMPREF9530_RS05515 or WP_001265443.1 | -
UDPglucose-Hexose-1-Phosphate Uridylyltransferase | D-galactopyranose 1-phosphate + UDPglucose <=> D-Glucose 1-phosphate + UDP-D-galactose(2-) | cytosol | 2.7.7.12 | - | -
UTP-Glucose-1-Phosphate Uridylyltransferase | D-Glucose 1-phosphate + H+ + UTP <=> Diphosphate + UDPglucose | cytosol | 2.7.7.9 | WP_000183060.1 or WP_000718990.1 or HMPREF9530_RS17865 or HMPREF9530_RS06550 | -
1,4-Lactone hydroxyacylhydrolase | 1,4-Lactone + H2O <=> 4-Hydroxyacid + H+ | cytosol | - | WP_000635545.1 | -